A KEGG organism pathway
Organism: Candidatus Pantoea carbekii (Prokaryotes > Bacteria > Enterobacteria > Pantoea) (part 2 of 2)
Derived from the reference map by orthology, which does not show that the pathway is active here.

Further reactions:
- trans-Anhydromevalonate 5-phosphate <=> Isopentenyl phosphate. trans-Anhydromevalonate 5-phosphate <=> Isopentenyl phosphate + CO2 (R12895, EC 4.1.1.126). Catalysed by flavin prenyltransferase: ubiX (HHS_05410).
- L-Glutamate <=> L-Glutamyl-tRNA(Glu). tRNA(Glu) + L-Glutamate + ATP <=> L-Glutamyl-tRNA(Glu) + Diphosphate + AMP (R05578, EC 6.1.1.17). Catalysed by glutamyl-tRNA synthetase: gltX (HHS_05250).
- Glycine <=> L-Serine. 5,10-Methylenetetrahydrofolate + Glycine + H2O <=> Tetrahydrofolate + L-Serine (R00945, EC 2.1.2.1). Catalysed by glycine hydroxymethyltransferase: glyA1 (HHS_04120).
- Glycine <=> Ammonia. Glycine + Tetrahydrofolate + NAD+ <=> 5,10-Methylenetetrahydrofolate + Ammonia + CO2 + NADH + H+ (R01221, EC 1.4.1.27). Catalysed by dihydrolipoyl dehydrogenase: lpdA (HHS_04630).
- 4-Hydroxy-3-polyprenylbenzoate <=> 2-Polyprenylphenol. 2-Polyprenylphenol + CO2 <=> 4-Hydroxy-3-polyprenylbenzoate (R04985, EC 4.1.1.98). Catalysed by flavin prenyltransferase: ubiX.
- Anthraniloyl-CoA <=> 2-Methylquinolin-4-ol. Anthraniloyl-CoA + 2 Malonyl-CoA <=> 2-Methylquinolin-4-ol + 3 CO2 + 3 CoA (R12049, EC 2.3.1.-). Catalysed by acyl carrier protein: acpP (HHS_06870).
- Indoleglycerol phosphate <=> Indole. Indoleglycerol phosphate <=> Indole + D-Glyceraldehyde 3-phosphate (R02340, EC 4.2.1.20). Catalysed by tryptophan synthase alpha chain: HHS_06190; tryptophan synthase beta chain: trpB.
- L-Methionine <=> S-Adenosyl-L-methionine. Orthophosphate + Diphosphate + S-Adenosyl-L-methionine <=> ATP + L-Methionine + H2O (R00177, EC 2.5.1.6). Catalysed by S-adenosylmethionine synthetase: metK (HHS_03320).
- 3-Methyl-2-oxobutanoic acid <=> 2-Dehydropantoate. 5,10-Methylenetetrahydrofolate + 3-Methyl-2-oxobutanoic acid + H2O <=> Tetrahydrofolate + 2-Dehydropantoate (R01226, EC 2.1.2.11). Catalysed by 3-methyl-2-oxobutanoate hydroxymethyltransferase: panB (HHS_04580).
- (R)-Pantoate + beta-Alanine <=> Pantothenate. ATP + (R)-Pantoate + beta-Alanine <=> AMP + Diphosphate + Pantothenate (R02473, EC 6.3.2.1). Catalysed by pantoate--beta-alanine ligase: panC (HHS_04590).
- L-Arogenate <=> L-Phenylalanine. L-Arogenate <=> L-Phenylalanine + H2O + CO2 (R00691, EC 4.2.1.51). Catalysed by chorismate mutase / prephenate dehydratase: pheA.
- L-Glutamate + L-Cysteine => gamma-L-Glutamyl-L-cysteine. ATP + L-Glutamate + L-Cysteine <=> ADP + Orthophosphate + gamma-L-Glutamyl-L-cysteine (R00894, EC 6.3.2.2). Catalysed by glutamate---cysteine ligase: gshA (HHS_01850).
- trans,trans-Farnesyl diphosphate <=> di-trans,poly-cis-Undecaprenyl diphosphate. trans,trans-Farnesyl diphosphate + 8 Isopentenyl diphosphate <=> di-trans,poly-cis-Undecaprenyl diphosphate + 8 Diphosphate (R06447, EC 2.5.1.31). Catalysed by undecaprenyl diphosphate synthase: uppS (HHS_04450).
- Acyl-carrier protein + Malonyl-CoA <=> Malonyl-[acyl-carrier protein]. Malonyl-CoA + Acyl-carrier protein <=> CoA + Malonyl-[acyl-carrier protein] (R01626, EC 2.3.1.39). Catalysed by [acyl-carrier-protein] S-malonyltransferase: fabD (HHS_06890).
- Acetyl-CoA <=> Malonyl-CoA. ATP + Acetyl-CoA + HCO3- <=> ADP + Orthophosphate + Malonyl-CoA (R00742, EC 6.4.1.2). Catalysed by acetyl-CoA carboxylase, biotin carboxylase subunit: accC (HHS_02600); acetyl-CoA carboxylase carboxyl transferase subunit alpha: accA (HHS_04340); acetyl-CoA carboxylase carboxyl transferase subunit beta: accD (HHS_05380); acetyl-CoA carboxylase biotin carboxyl carrier protein: HHS_02610.
- Malonyl-CoA <=> Dodecanoyl-[acyl-carrier protein]. Malonyl-CoA + Acetyl-CoA <=> Dodecanoyl-[acyl-carrier protein] (R11671). Catalysed by 3-oxoacyl-[acyl-carrier protein] reductase: fabG (HHS_06880); enoyl-[acyl-carrier protein] reductase I: HHS_06340; [acyl-carrier-protein] S-malonyltransferase: fabD.
- L-Aspartate <=> Oxaloacetate. L-Aspartate + 2-Oxoglutarate <=> Oxaloacetate + L-Glutamate (R00355, EC 2.6.1.1). Catalysed by aspartate aminotransferase: aspC.
- Oxaloacetate <=> Phosphoenolpyruvate. ATP + Oxaloacetate <=> ADP + Phosphoenolpyruvate + CO2 (R00341, EC 4.1.1.49). Catalysed by phosphoenolpyruvate carboxykinase (ATP): pckA (HHS_02030).
- Pyruvate <=> Phosphoenolpyruvate. ATP + Pyruvate <=> ADP + Phosphoenolpyruvate (R00200, EC 2.7.1.40). Catalysed by pyruvate kinase: pykF (HHS_06500).
- Pyruvate <=> Acetyl-CoA. Pyruvate + CoA + NAD+ <=> Acetyl-CoA + CO2 + NADH + H+ (R00209, EC 1.2.1.104). Catalysed by pyruvate dehydrogenase E1 component: aceE (HHS_04650); dihydrolipoyl dehydrogenase: lpdA; pyruvate dehydrogenase E2 component (dihydrolipoyllysine-residue acetyltransferase): aceF (HHS_04640).
- 4-Coumarate <=> 4-Hydroxystyrene. 4-Coumarate <=> 4-Hydroxystyrene + CO2 (R02952, EC 4.1.1.102). Catalysed by flavin prenyltransferase: ubiX.
- L-Tyrosine <=> 3-(4-Hydroxyphenyl)pyruvate. L-Tyrosine + 2-Oxoglutarate <=> 3-(4-Hydroxyphenyl)pyruvate + L-Glutamate (R00734, EC 2.6.1.1, 2.6.1.9). Catalysed by aspartate aminotransferase: aspC; histidinol-phosphate aminotransferase: hisC.
- Dimethylallyl diphosphate <=> tRNA containing 6-isopentenyladenosine. Dimethylallyl diphosphate + tRNA adenine <=> Diphosphate + tRNA containing 6-isopentenyladenosine (R01122, EC 2.5.1.75). Catalysed by tRNA dimethylallyltransferase: miaA (HHS_02770).
- Dimethylallyl diphosphate <=> 1-Hydroxy-2-methyl-2-butenyl 4-diphosphate. Dimethylallyl diphosphate + 2 Oxidized ferredoxin + H2O <=> 1-Hydroxy-2-methyl-2-butenyl 4-diphosphate + 2 Reduced ferredoxin + 2 H+ (R08210, EC 1.17.7.4). Catalysed by 4-hydroxy-3-methylbut-2-en-1-yl diphosphate reductase: ispH.
- 2-Oxoglutarate <=> Succinyl-CoA. 2-Oxoglutarate + CoA + NAD+ <=> Succinyl-CoA + CO2 + NADH + H+ (R08549, EC 1.2.1.105). Catalysed by 2-oxoglutarate dehydrogenase E1 component: sucA (HHS_07520); dihydrolipoyl dehydrogenase: lpdA; 2-oxoglutarate dehydrogenase E2 component (dihydrolipoamide succinyltransferase): HHS_07510.
- L-Glutamate <=> N-Acetyl-L-glutamate. Acetyl-CoA + L-Glutamate <=> CoA + N-Acetyl-L-glutamate (R00259, EC 2.3.1.1). Catalysed by amino-acid N-acetyltransferase: argA (HHS_01580).
- N-Acetyl-L-glutamate <=> N-Acetyl-L-glutamate 5-phosphate. ATP + N-Acetyl-L-glutamate <=> ADP + N-Acetyl-L-glutamate 5-phosphate (R02649, EC 2.7.2.8). Catalysed by acetylglutamate kinase: argB (HHS_01150).
- Heme <=> Heme O. Heme + H2O + trans,trans-Farnesyl diphosphate <=> Heme O + Diphosphate (R07411, EC 2.5.1.141). Catalysed by heme o synthase: cyoE (HHS_07970).
- 3-Phospho-D-glycerate <=> 3-Phospho-D-glyceroyl phosphate. ATP + 3-Phospho-D-glycerate <=> ADP + 3-Phospho-D-glyceroyl phosphate (R01512, EC 2.7.2.3). Catalysed by phosphoglycerate kinase: pgk (HHS_01350).
- 3-Phospho-D-glycerate <=> 3-Phosphonooxypyruvate. 3-Phospho-D-glycerate + NAD+ <=> 3-Phosphonooxypyruvate + NADH + H+ (R01513, EC 1.1.1.95). Catalysed by D-3-phosphoglycerate dehydrogenase / 2-oxoglutarate reductase: serA (HHS_01380).
- L-Serine <=> Pyruvate. L-Serine <=> Pyruvate + Ammonia (R00220, EC 4.3.1.19). Catalysed by threonine dehydratase: ilvA (HHS_02000).
- L-Serine <=> O-Phospho-L-serine. O-Phospho-L-serine + H2O <=> L-Serine + Orthophosphate (R00582, EC 3.1.3.3). Catalysed by phosphoserine phosphatase: serB (HHS_05170).
- O-Phospho-L-serine <=> 3-Phosphonooxypyruvate. O-Phospho-L-serine + 2-Oxoglutarate <=> 3-Phosphonooxypyruvate + L-Glutamate (R04173, EC 2.6.1.52). Catalysed by phosphoserine aminotransferase: serC (HHS_07210).
- L-Cystathionine <=> L-Homocysteine. L-Cystathionine + H2O <=> L-Homocysteine + Ammonia + Pyruvate (R01286, EC 4.4.1.13). Catalysed by cysteine-S-conjugate beta-lyase: metC (HHS_03100).
- 2-(2'-Methylthio)ethylmalic acid <=> 3-(2'-Methylthio)ethylmalic acid (R08620, EC 4.2.1.170). Catalysed by 3-isopropylmalate/(R)-2-methylmalate dehydratase large subunit: HHS_04890.
- L-Homocysteine <=> L-Methionine. 5-Methyltetrahydropteroyltri-L-glutamate + L-Homocysteine <=> Tetrahydropteroyltri-L-glutamate + L-Methionine (R04405, EC 2.1.1.14). Catalysed by 5-methyltetrahydropteroyltriglutamate--homocysteine methyltransferase: metE (HHS_00050).
- 2-Phospho-D-glycerate <=> Phosphoenolpyruvate. 2-Phospho-D-glycerate <=> Phosphoenolpyruvate + H2O (R00658, EC 4.2.1.11). Catalysed by enolase 1/2/3: HHS_01650.
- 2-Phospho-D-glycerate <=> 3-Phospho-D-glycerate (R01518, EC 5.4.2.11). Catalysed by 2,3-bisphosphoglycerate-dependent phosphoglycerate mutase: gpmA (HHS_07440).
- Ammonia <=> L-Glutamine. L-Glutamine + H2O <=> L-Glutamate + Ammonia (R00256, EC 6.3.5.5). Catalysed by carbamoyl-phosphate synthase large subunit: carB; carbamoyl-phosphate synthase small subunit: carA.
- L-Proline <=> (S)-1-Pyrroline-5-carboxylate. L-Proline + NAD+ <=> (S)-1-Pyrroline-5-carboxylate + NADH + H+ (R01248, EC 1.5.1.2). Catalysed by pyrroline-5-carboxylate reductase: proC (HHS_08130).
- L-Proline <=> (S)-1-Pyrroline-5-carboxylate. L-Proline + NADP+ <=> (S)-1-Pyrroline-5-carboxylate + NADPH + H+ (R01251, EC 1.5.1.2). Catalysed by pyrroline-5-carboxylate reductase: proC.
- L-Proline <=> (S)-1-Pyrroline-5-carboxylate. L-Proline + Quinone <=> (S)-1-Pyrroline-5-carboxylate + Hydroquinone (R01253, EC 1.5.5.2). Catalysed by RHH-type transcriptional regulator, proline utilization regulon repressor / proline dehydrogenase / delta 1-pyrroline-5-carboxylate dehydrogenase: putA (HHS_05810).
- CDP-diacylglycerol <=> Phosphatidylserine. CDP-diacylglycerol + L-Serine <=> CMP + Phosphatidylserine (R01800, EC 2.7.8.8). Catalysed by CDP-diacylglycerol---serine O-phosphatidyltransferase: pssA (HHS_04280).
- Phosphatidylserine <=> Phosphatidylethanolamine. Phosphatidylserine <=> Phosphatidylethanolamine + CO2 (R02055, EC 4.1.1.65). Catalysed by phosphatidylserine decarboxylase: psd (HHS_02710).
- Phosphatidate <=> CDP-diacylglycerol. CTP + Phosphatidate <=> Diphosphate + CDP-diacylglycerol (R01799, EC 2.7.7.41). Catalysed by phosphatidate cytidylyltransferase: HHS_04440.
- Phosphatidate <=> 1-Acyl-sn-glycerol 3-phosphate. Phosphatidate + CoA <=> 1-Acyl-sn-glycerol 3-phosphate + Acyl-CoA (R02241, EC 2.3.1.51). Catalysed by 1-acyl-sn-glycerol-3-phosphate acyltransferase: HHS_03090.
- ADP <=> ATP. ATP + NDP <=> ADP + Nucleoside triphosphate (R00331, EC 2.7.4.6). Catalysed by nucleoside-diphosphate kinase: ndk (HHS_04090).
- N-Acetyl-L-glutamate 5-semialdehyde <=> N-Acetyl-L-glutamate 5-phosphate. N-Acetyl-L-glutamate 5-semialdehyde + Orthophosphate + NADP+ <=> N-Acetyl-L-glutamate 5-phosphate + NADPH + H+ (R03443, EC 1.2.1.38). Catalysed by N-acetyl-gamma-glutamyl-phosphate reductase: argC (HHS_01140).
- sn-Glycerol 3-phosphate <=> Glycerone phosphate. sn-Glycerol 3-phosphate + NAD+ <=> Glycerone phosphate + NADH + H+ (R00842, EC 1.1.1.94). Catalysed by glycerol-3-phosphate dehydrogenase (NAD(P)+): gpsA (HHS_00990).
- sn-Glycerol 3-phosphate <=> Glycerone phosphate. sn-Glycerol 3-phosphate + NADP+ <=> Glycerone phosphate + NADPH + H+ (R00844, EC 1.1.1.94). Catalysed by glycerol-3-phosphate dehydrogenase (NAD(P)+): gpsA.
- sn-Glycerol 3-phosphate <=> 1-Acyl-sn-glycerol 3-phosphate. sn-Glycerol 3-phosphate + Acyl-CoA <=> 1-Acyl-sn-glycerol 3-phosphate + CoA (R00851, EC 2.3.1.15). Catalysed by glycerol-3-phosphate O-acyltransferase: plsB (HHS_01280).
- D-Ribulose 5-phosphate <=> D-Xylulose 5-phosphate (R01529, EC 5.1.3.1). Catalysed by ribulose-phosphate 3-epimerase: rpe (HHS_02150).
- D-Fructose 6-phosphate <=> D-Fructose 1,6-bisphosphate. ATP + D-Fructose 6-phosphate <=> ADP + D-Fructose 1,6-bisphosphate (R00756, EC 2.7.1.11). Catalysed by 6-phosphofructokinase 1: pfkA (HHS_01020).
- D-Fructose 1,6-bisphosphate <=> Glycerone phosphate + D-Glyceraldehyde 3-phosphate (R01068, EC 4.1.2.13). Catalysed by fructose-bisphosphate aldolase, class II: fbaA (HHS_01360).
- D-Glyceraldehyde 3-phosphate <=> Glycerone phosphate (R01015, EC 5.3.1.1). Catalysed by triosephosphate isomerase (TIM): tpiA (HHS_01030).
- D-Glyceraldehyde 3-phosphate <=> 3-Phospho-D-glyceroyl phosphate. D-Glyceraldehyde 3-phosphate + Orthophosphate + NAD+ <=> 3-Phospho-D-glyceroyl phosphate + NADH + H+ (R01061, EC 1.2.1.12). Catalysed by glyceraldehyde 3-phosphate dehydrogenase (phosphorylating): gapA (HHS_06120).
- D-Glyceraldehyde 3-phosphate + D-Fructose 6-phosphate <=> D-Erythrose 4-phosphate + D-Xylulose 5-phosphate. D-Fructose 6-phosphate + D-Glyceraldehyde 3-phosphate <=> D-Erythrose 4-phosphate + D-Xylulose 5-phosphate (R01067, EC 2.2.1.1). Catalysed by transketolase: tktA (HHS_01340).
- D-Glyceraldehyde 3-phosphate + Sedoheptulose 7-phosphate <=> D-Xylulose 5-phosphate + D-Ribose 5-phosphate. Sedoheptulose 7-phosphate + D-Glyceraldehyde 3-phosphate <=> D-Ribose 5-phosphate + D-Xylulose 5-phosphate (R01641, EC 2.2.1.1). Catalysed by transketolase: tktA.
- D-Ribose 5-phosphate <=> 5-Phospho-alpha-D-ribose 1-diphosphate. ATP + D-Ribose 5-phosphate <=> AMP + 5-Phospho-alpha-D-ribose 1-diphosphate (R01049, EC 2.7.6.1). Catalysed by ribose-phosphate pyrophosphokinase: prs (HHS_05850).
- D-Ribose 5-phosphate <=> D-Ribulose 5-phosphate (R01056, EC 5.3.1.6). Catalysed by ribose 5-phosphate isomerase A: rpiA (HHS_01370).
- D-Glyceraldehyde 3-phosphate + Sedoheptulose 7-phosphate <=> D-Erythrose 4-phosphate + D-Fructose 6-phosphate. Sedoheptulose 7-phosphate + D-Glyceraldehyde 3-phosphate <=> D-Erythrose 4-phosphate + D-Fructose 6-phosphate (R08575, EC 2.2.1.2). Catalysed by transaldolase: talB (HHS_05080).
- 2-Oxoadipate <=> Glutaryl-CoA. 2-Oxoadipate + CoA + NAD+ <=> Glutaryl-CoA + CO2 + NADH + H+ (R01933, EC 1.2.1.-). Catalysed by dihydrolipoyl dehydrogenase: lpdA; 2-oxoglutarate dehydrogenase E2 component (dihydrolipoamide succinyltransferase): HHS_07510.
- Indole <=> L-Tryptophan. L-Serine + Indole <=> L-Tryptophan + H2O (R00674, EC 4.2.1.20). Catalysed by tryptophan synthase alpha chain: HHS_06190; tryptophan synthase beta chain: trpB.
- Agmatine <=> Putrescine. Agmatine + H2O <=> Putrescine + Urea (R01157, EC 3.5.3.11). Catalysed by agmatinase: speB (HHS_03110).
- Prephenate <=> 3-(4-Hydroxyphenyl)pyruvate. Prephenate + NAD+ <=> 3-(4-Hydroxyphenyl)pyruvate + CO2 + NADH + H+ (R01728, EC 1.3.1.12). Catalysed by chorismate mutase / prephenate dehydrogenase: tyrA.
- Isocitrate <=> Oxalosuccinate. Isocitrate + NADP+ <=> Oxalosuccinate + NADPH + H+ (R01899, EC 1.1.1.42). Catalysed by isocitrate dehydrogenase: icd (HHS_06690).
- Oxalosuccinate <=> 2-Oxoglutarate. Oxalosuccinate <=> 2-Oxoglutarate + CO2 (R00268, EC 1.1.1.42). Catalysed by isocitrate dehydrogenase: icd.
- (S)-Malate <=> Fumarate. (S)-Malate <=> Fumarate + H2O (R01082, EC 4.2.1.2). Catalysed by fumarate hydratase, class II: fumC (HHS_06360).
- D-Glucose 1-phosphate <=> alpha-D-Glucose 6-phosphate (R00959, EC 5.4.2.2). Catalysed by phosphoglucomutase: pgm (HHS_07590).
- alpha-D-Glucose 6-phosphate <=> beta-D-Glucose 6-phosphate (R02739, EC 5.3.1.9). Catalysed by glucose-6-phosphate isomerase: pgi (HHS_01200).
- beta-D-Glucose 6-phosphate <=> D-Glucono-1,5-lactone 6-phosphate. beta-D-Glucose 6-phosphate + NADP+ <=> D-Glucono-1,5-lactone 6-phosphate + NADPH + H+ (R02736, EC 1.1.1.363, 1.1.1.49). Catalysed by glucose-6-phosphate 1-dehydrogenase: zwf (HHS_05990).
- D-Glucono-1,5-lactone 6-phosphate <=> 6-Phospho-D-gluconate. D-Glucono-1,5-lactone 6-phosphate + H2O <=> 6-Phospho-D-gluconate (R02035, EC 3.1.1.31). Catalysed by 6-phosphogluconolactonase: HHS_07430.
- 6-Phospho-D-gluconate <=> D-Ribulose 5-phosphate. 6-Phospho-D-gluconate + NADP+ <=> D-Ribulose 5-phosphate + CO2 + NADPH + H+ (R01528, EC 1.1.1.44). Catalysed by 6-phosphogluconate dehydrogenase: gnd (HHS_05700).
- 6-Phospho-D-gluconate <=> D-Ribulose 5-phosphate. 6-Phospho-D-gluconate + NAD+ <=> D-Ribulose 5-phosphate + CO2 + NADH + H+ (R10221, EC 1.1.1.343). Catalysed by 6-phosphogluconate dehydrogenase: gnd.
- beta-D-Glucose 6-phosphate <=> D-Glucono-1,5-lactone 6-phosphate. beta-D-Glucose 6-phosphate + NAD+ <=> D-Glucono-1,5-lactone 6-phosphate + NADH + H+ (R10907, EC 1.1.1.363). Catalysed by glucose-6-phosphate 1-dehydrogenase: zwf.
- alpha-D-Glucose 6-phosphate <=> beta-D-Fructose 6-phosphate (R02740, EC 5.3.1.9). Catalysed by glucose-6-phosphate isomerase: pgi.
- alpha-D-Glucose 6-phosphate <=> D-Fructose 6-phosphate (R13199, EC 5.3.1.9). Catalysed by glucose-6-phosphate isomerase: pgi.
- D-Glucose 1-phosphate <=> D-Glucose 6-phosphate (R08639, EC 5.4.2.2). Catalysed by phosphoglucomutase: pgm.
- D-Glucose 6-phosphate <=> D-Glucose. ATP + D-Glucose <=> ADP + D-Glucose 6-phosphate (R00299, EC 2.7.1.2). Catalysed by glucokinase: glk (HHS_05290).
- D-Glucose 6-phosphate <=> D-Fructose 6-phosphate (R00771, EC 5.3.1.9). Catalysed by glucose-6-phosphate isomerase: pgi.
- alpha,alpha-Trehalose <=> D-Glucose. alpha,alpha-Trehalose + H2O <=> 2 D-Glucose (R00010, EC 3.2.1.28). Catalysed by alpha,alpha-trehalase: treA (HHS_06680).
- L-Homoserine <=> O-Succinyl-L-homoserine. Succinyl-CoA + L-Homoserine <=> CoA + O-Succinyl-L-homoserine (R01777, EC 2.3.1.46). Catalysed by homoserine O-succinyltransferase/O-acetyltransferase: metA (HHS_01190).
- O-Succinyl-L-homoserine <=> Succinate + L-Cystathionine. O-Succinyl-L-homoserine + L-Cysteine <=> L-Cystathionine + Succinate (R03260, EC 2.5.1.48). Catalysed by cystathionine gamma-synthase: metB (HHS_01110).
- Succinate <=> Succinyl-CoA. ATP + Succinate + CoA <=> ADP + Orthophosphate + Succinyl-CoA (R00405, EC 6.2.1.5). Catalysed by succinyl-CoA synthetase alpha subunit: sucD (HHS_07490); succinyl-CoA synthetase beta subunit: sucC (HHS_07500).
- Succinate <=> Fumarate. Quinone + Succinate <=> Hydroquinone + Fumarate (R02164, EC 1.3.5.1). Catalysed by succinate dehydrogenase flavoprotein subunit: sdhA (HHS_07540); succinate dehydrogenase iron-sulfur subunit: sdhB (HHS_07530); succinate dehydrogenase cytochrome b subunit: sdhC (HHS_07560); succinate dehydrogenase membrane anchor subunit: sdhD (HHS_07550).
- L-Threonine <=> 2-Oxobutanoate. L-Threonine <=> 2-Oxobutanoate + Ammonia (R00996, EC 4.3.1.19). Catalysed by threonine dehydratase: ilvA.
- Aminofructose 6-phosphate <=> Iminoerythrose 4-phosphate. Aminofructose 6-phosphate + D-Ribose 5-phosphate <=> Iminoerythrose 4-phosphate + Sedoheptulose 7-phosphate (R06590, EC 2.2.1.1). Catalysed by transketolase: tktA.
- AMP <=> ADP. ATP + AMP <=> 2 ADP (R00127, EC 2.7.4.3). Catalysed by adenylate kinase: HHS_07820.
- IMP <=> 1-(5'-Phosphoribosyl)-5-formamido-4-imidazolecarboxamide. IMP + H2O <=> 1-(5'-Phosphoribosyl)-5-formamido-4-imidazolecarboxamide (R01127, EC 3.5.4.10). Catalysed by phosphoribosylaminoimidazolecarboxamide formyltransferase / IMP cyclohydrolase: purH (HHS_00700).
- IMP <=> Xanthosine 5'-phosphate. IMP + NAD+ + H2O <=> Xanthosine 5'-phosphate + NADH + H+ (R01130, EC 1.1.1.205). Catalysed by IMP dehydrogenase: guaB (HHS_04020).
- Xanthosine 5'-phosphate <=> Xanthine. Xanthosine 5'-phosphate + Diphosphate <=> Xanthine + 5-Phospho-alpha-D-ribose 1-diphosphate (R02142, EC 2.4.2.8). Catalysed by hypoxanthine phosphoribosyltransferase: b0125 (HHS_04620).
- Xanthosine <=> Xanthine. Xanthosine + Orthophosphate <=> Xanthine + alpha-D-Ribose 1-phosphate (R02297, EC 2.4.2.1). Catalysed by purine-nucleoside phosphorylase: deoD (HHS_03280).
- Sulfate <=> Adenylyl sulfate. ATP + Sulfate <=> Diphosphate + Adenylyl sulfate (R00529, EC 2.7.7.4). Catalysed by sulfate adenylyltransferase subunit 1: cysN (HHS_01730); sulfate adenylyltransferase subunit 2: cysD (HHS_01720).
- L-Asparagine <=> L-Aspartate. ATP + L-Aspartate + L-Glutamine + H2O <=> AMP + Diphosphate + L-Asparagine + L-Glutamate (R00578, EC 6.3.5.4). Catalysed by asparagine synthase (glutamine-hydrolysing): asnB (HHS_07640).
- N-Acetylornithine <=> L-Ornithine. N-Acetylornithine + H2O <=> Acetate + L-Ornithine (R00669, EC 3.5.1.16). Catalysed by acetylornithine deacetylase: argE (HHS_01130).
- beta-D-Glucose <=> beta-D-Glucose 6-phosphate. ATP + beta-D-Glucose <=> ADP + beta-D-Glucose 6-phosphate (R01600, EC 2.7.1.2). Catalysed by glucokinase: glk.
- Apo-[acyl-carrier protein] <=> Acyl-carrier protein. CoA + Apo-[acyl-carrier protein] <=> Adenosine 3',5'-bisphosphate + Acyl-carrier protein (R01625, EC 2.7.8.7). Catalysed by holo-[acyl-carrier protein] synthase: acpS (HHS_04140).
- alpha-D-Glucose <=> alpha-D-Glucose 6-phosphate. ATP + alpha-D-Glucose <=> ADP + alpha-D-Glucose 6-phosphate (R01786, EC 2.7.1.2). Catalysed by glucokinase: glk.
- 1-(5'-Phosphoribosyl)-5-amino-4-(N-succinocarboxamide)-imidazole <=> 1-(5'-Phosphoribosyl)-5-amino-4-imidazolecarboxamide. 1-(5'-Phosphoribosyl)-5-amino-4-(N-succinocarboxamide)-imidazole <=> Fumarate + 1-(5'-Phosphoribosyl)-5-amino-4-imidazolecarboxamide (R04559, EC 4.3.2.2). Catalysed by adenylosuccinate lyase: purB (HHS_06710).
- 1-(5'-Phosphoribosyl)-5-amino-4-imidazolecarboxamide <=> 1-(5'-Phosphoribosyl)-5-formamido-4-imidazolecarboxamide. 10-Formyltetrahydrofolate + 1-(5'-Phosphoribosyl)-5-amino-4-imidazolecarboxamide <=> Tetrahydrofolate + 1-(5'-Phosphoribosyl)-5-formamido-4-imidazolecarboxamide (R04560, EC 2.1.2.3). Catalysed by phosphoribosylaminoimidazolecarboxamide formyltransferase / IMP cyclohydrolase: purH.
- UDP-glucose <=> D-Glucose 1-phosphate. UTP + D-Glucose 1-phosphate <=> Diphosphate + UDP-glucose (R00289, EC 2.7.7.9). Catalysed by UTP--glucose-1-phosphate uridylyltransferase: galU (HHS_06130).
- Enzyme N6-(dihydrolipoyl)lysine + NAD+ <=> Enzyme N6-(lipoyl)lysine + NADH + H+ (R07618, EC 1.8.1.4). Catalysed by dihydrolipoyl dehydrogenase: lpdA.

Other genes on the map:
- HHS_06910: hypothetical protein [K03621; EC 2.3.1.274]

The pathway described above: Biosynthesis of secondary metabolites - Candidatus Pantoea carbekii
KEGG pathway hhs01110

Modules complete in this genome:
- Cysteine biosynthesis, serine => cysteine (M00021)
- Shikimate pathway, phosphoenolpyruvate + erythrose-4P => chorismate (M00022)
- Tryptophan biosynthesis, chorismate => tryptophan (M00023)
- Riboflavin biosynthesis, plants and bacteria, GTP => riboflavin/FMN/FAD (M00125)
- Histidine biosynthesis, PRPP => histidine (M00026)
- Threonine biosynthesis, aspartate => homoserine => threonine (M00018)
- Leucine biosynthesis, 2-oxoisovalerate => 2-oxoisocaproate (M00432)
